Cardiolipin Biosynthesis CL(i-13:0/i-16:0/a-15:0/i-21:0) (SMP0058238, PW059163)

Organism: Homo sapiens
Category: Metabolite Pathway / Disease

Description:
Cardiolipin (CL) is an important component of the inner mitochondrial membrane where it constitutes about 20% of the total lipid composition. It is essential for the optimal function of numerous enzymes that are involved in mitochondrial energy metabolism. (Wikipedia) Cardiolipin biosynthesis occurs mainly in the mitochondria, but there also exists an alternative synthesis route for CDP-diacylglycerol that takes place in the endoplasmic reticulum. This second route may supplement this pathway. All membrane-localized enzymes are coloured dark green in the image. First, dihydroxyacetone phosphate (or glycerone phosphate) from glycolysis is used by the cytosolic enzyme glycerol-3-phosphate dehydrogenase [NAD(+)] to synthesize sn-glycerol 3-phosphate. Second, the mitochondrial outer membrane enzyme glycerol-3-phosphate acyltransferase esterifies an acyl-group to the sn-1 position of sn-glycerol 3-phosphate to form 1-acyl-sn-glycerol 3-phosphate (lysophosphatidic acid or LPA). Third, the enzyme 1-acyl-sn-glycerol-3-phosphate acyltransferase converts LPA into phosphatidic acid (PA or 1,2-diacyl-sn-glycerol 3-phosphate) by esterifying an acyl-group to the sn-2 position of the glycerol backbone. PA is then transferred to the inner mitochondrial membrane to continue cardiolipin synthesis. Fourth, magnesium-dependent phosphatidate cytidylyltransferase catalyzes the conversion of PA into CDP-diacylglycerol. Fifth, CDP-diacylglycerol--glycerol-3-phosphate 3-phosphatidyltransferase synthesizes phosphatidylglycerophosphate (PGP). Sixth, phosphatidylglycerophosphatase and protein-tyrosine phosphatase dephosphorylates PGP to form phosphatidylglycerol (PG). Last, cardiolipin synthase catalyzes the synthesis of cardiolipin by transferring a phosphatidyl group from a second CDP-diacylglycerol to PG. It requires a divalent metal cation cofactor. Newly synthesized cardiolipins undergo remodeling, a process carried out by the enzyme tafazzin. A mutated tafazzin gene disrupts this post-synthetic remodeling and causes Barth syndrome (BTHS), an X-linked human disease (PMID: 16973164). BTHS patients seem to lack acyl specificity and consequently, many potential cardiolipin species can exist (PMID: 16226238).

Proteins:
Phosphatidate cytidylyltransferase 2 (CDS2, O95674); Cardiolipin synthase (CRLS1, Q9UJA2); CDP-diacylglycerol--glycerol-3-phosphate 3-phosphatidyltransferase, mitochondrial (PGS1, Q32NB8); Glycerol-3-phosphate acyltransferase 1, mitochondrial (GPAM, Q9HCL2); Glycerol-3-phosphate dehydrogenase [NAD(+)], cytoplasmic (GPD1, P21695); Phosphatidylglycerophosphatase and protein-tyrosine phosphatase 1 (PTPMT1, Q8WUK0); 1-acyl-sn-glycerol-3-phosphate acyltransferase epsilon (AGPAT5, Q9NUQ2)

Metabolites:
CDP-DG(a-15:0/i-21:0); CDP-DG(i-13:0/i-16:0); CL(i-13:0/i-16:0/a-15:0/i-21:0); Coenzyme A; Cytidine monophosphate; Cytidine triphosphate; Dihydroxyacetone phosphate; Glycerol 3-phosphate; Hydrogen Ion; Isohexadecanoyl-CoA; Isotridecanoyl-CoA; LPA(i-13:0/0:0); NAD; NADH; PA(i-13:0/i-16:0); PG(i-13:0/i-16:0); PGP(i-13:0/i-16:0); Phosphate; Pyrophosphate; Water

Reactions and transport:
1. NADH + Dihydroxyacetone phosphate + Hydrogen Ion => NAD + Glycerol 3-phosphate; catalysed by Glycerol-3-phosphate dehydrogenase [NAD(+)], cytoplasmic (GPD1)
2. Isotridecanoyl-CoA + Glycerol 3-phosphate => Coenzyme A + LPA(i-13:0/0:0); catalysed by Glycerol-3-phosphate acyltransferase 1, mitochondrial (GPAM)
3. LPA(i-13:0/0:0) + Isohexadecanoyl-CoA => Coenzyme A + PA(i-13:0/i-16:0); catalysed by 1-acyl-sn-glycerol-3-phosphate acyltransferase epsilon (AGPAT5)
4. PA(i-13:0/i-16:0) + Cytidine triphosphate => CDP-DG(i-13:0/i-16:0) + Pyrophosphate; catalysed by Phosphatidate cytidylyltransferase 2 (CDS2); EC 2.7.7.41
5. CDP-DG(i-13:0/i-16:0) + Glycerol 3-phosphate => Cytidine monophosphate + PGP(i-13:0/i-16:0); catalysed by CDP-diacylglycerol--glycerol-3-phosphate 3-phosphatidyltransferase, mitochondrial (PGS1); EC 2.7.8.5
6. Water + PGP(i-13:0/i-16:0) => PG(i-13:0/i-16:0) + Phosphate; catalysed by Phosphatidylglycerophosphatase and protein-tyrosine phosphatase 1 (PTPMT1)
7. PG(i-13:0/i-16:0) + CDP-DG(a-15:0/i-21:0) => CL(i-13:0/i-16:0/a-15:0/i-21:0) + Cytidine monophosphate; catalysed by Cardiolipin synthase (CRLS1)

Linked pathways:
Glycolysis via Dihydroxyacetone phosphate

References:
PMID 16678169, PMID 21173190, PMID 22409430, PMID 18238778, PMID 16460752, PMID 24549054, PMID 7772607, PMID 14702039, PMID 17974005